A KEGG organism pathway
Organism: Bartonella quintana Toulouse (Prokaryotes > Bacteria > Alphaproteobacteria > Bartonella)
Genes are placed on KEGG's reference pathway by orthology. The organism may not use every step.

[Reaction sequence 1 (genes listed for only part of it)]
1) D-Erythrose 4-phosphate <=> 4-Phospho-D-erythronate. Reaction R01825. No gene is listed for this step.
2) 4-Phospho-D-erythronate <=> 2-Oxo-3-hydroxy-4-phosphobutanoate. Reaction R04210. No gene is listed for this step.
3) 2-Oxo-3-hydroxy-4-phosphobutanoate <=> O-Phospho-4-hydroxy-L-threonine. O-Phospho-4-hydroxy-L-threonine + 2-Oxoglutarate <=> 2-Oxo-3-hydroxy-4-phosphobutanoate + L-Glutamate (R05085, EC 2.6.1.52). Catalysed by phosphoserine aminotransferase: serC (BQ02790).
4) O-Phospho-4-hydroxy-L-threonine => 2-Amino-3-oxo-4-phosphonooxybutyrate. O-Phospho-4-hydroxy-L-threonine + NAD+ <=> 2-Amino-3-oxo-4-phosphonooxybutyrate + NADH + H+ (R05681, EC 1.1.1.262). Catalysed by 4-hydroxythreonine-4-phosphate dehydrogenase: pdxA (BQ04590).
5) 2-Amino-3-oxo-4-phosphonooxybutyrate => 3-Amino-2-oxopropyl phosphate. 2-Amino-3-oxo-4-phosphonooxybutyrate <=> 3-Amino-2-oxopropyl phosphate + CO2 (R07406, EC 1.1.1.262). Catalysed by 4-hydroxythreonine-4-phosphate dehydrogenase: pdxA.
6) 3-Amino-2-oxopropyl phosphate => Pyridoxine phosphate. 3-Amino-2-oxopropyl phosphate + 1-Deoxy-D-xylulose 5-phosphate <=> Pyridoxine phosphate + Orthophosphate + 2 H2O (R05838, EC 2.6.99.2). Catalysed by pyridoxine 5-phosphate synthase: pdxJ (BQ08550).
7) Pyridoxine phosphate => Pyridoxal phosphate. Pyridoxine phosphate + Oxygen <=> Hydrogen peroxide + Pyridoxal phosphate (R00278, EC 1.4.3.5). Catalysed by pyridoxamine 5'-phosphate oxidase: pdxH (BQ03480).

[Further reactions]
  Pyridoxine <=> Pyridoxal. Pyridoxine + Oxygen <=> Pyridoxal + Hydrogen peroxide (R01711, EC 1.4.3.5). Catalysed by pyridoxamine 5'-phosphate oxidase: pdxH.
  Pyridoxamine phosphate => Pyridoxal phosphate. Pyridoxamine phosphate + H2O + Oxygen <=> Pyridoxal phosphate + Ammonia + Hydrogen peroxide (R00277, EC 1.4.3.5). Catalysed by pyridoxamine 5'-phosphate oxidase: pdxH.
  Pyridoxamine <=> Pyridoxal. Pyridoxamine + H2O + Oxygen <=> Pyridoxal + Ammonia + Hydrogen peroxide (R01710, EC 1.4.3.5). Catalysed by pyridoxamine 5'-phosphate oxidase: pdxH.

Name of this pathway: Vitamin B6 metabolism - Bartonella quintana Toulouse
KEGG pathway bqu00750
Class: Metabolism > Metabolism of cofactors and vitamins
